# Cardiolipin Biosynthesis CL(16:0/i-16:0/25:0/a-25:0) (SMP0208611)

Organism: Homo sapiens
Category: Metabolite Pathway / Metabolic

## Description
Cardiolipin (CL) is an important component of the inner mitochondrial membrane where it constitutes about 20% of the total lipid composition. It is essential for the optimal function of numerous enzymes that are involved in mitochondrial energy metabolism (Wikipedia). Cardiolipin biosynthesis occurs mainly in the mitochondria, but there also exists an alternative synthesis route for CDP-diacylglycerol that takes place in the endoplasmic reticulum. This second route may supplement this pathway. All membrane-localized enzymes are coloured dark green in the image. First, dihydroxyacetone phosphate (or glycerone phosphate) from glycolysis is used by the cytosolic enzyme glycerol-3-phosphate dehydrogenase [NAD(+)] to synthesize sn-glycerol 3-phosphate. Second, the mitochondrial outer membrane enzyme glycerol-3-phosphate acyltransferase esterifies an acyl-group to the sn-1 position of sn-glycerol 3-phosphate to form 1-acyl-sn-glycerol 3-phosphate (lysophosphatidic acid or LPA). Third, the enzyme 1-acyl-sn-glycerol-3-phosphate acyltransferase converts LPA into phosphatidic acid (PA or 1,2-diacyl-sn-glycerol 3-phosphate) by esterifying an acyl-group to the sn-2 position of the glycerol backbone. PA is then transferred to the inner mitochondrial membrane to continue cardiolipin synthesis. Fourth, magnesium-dependent phosphatidate cytidylyltransferase catalyzes the conversion of PA into CDP-diacylglycerol. Fifth, CDP-diacylglycerol--glycerol-3-phosphate 3-phosphatidyltransferase synthesizes phosphatidylglycerophosphate (PGP). Sixth, phosphatidylglycerophosphatase and protein-tyrosine phosphatase dephosphorylates PGP to form phosphatidylglycerol (PG). Last, cardiolipin synthase catalyzes the synthesis of cardiolipin by transferring a phosphatidyl group from a second CDP-diacylglycerol to PG. It requires a divalent metal cation cofactor.

## References
PMID 16678169, PMID 21173190, PMID 22409430, PMID 18238778, PMID 16460752, PMID 24549054, PMID 7772607, PMID 14702039, PMID 17974005